One subsystem of Path2Models BMID000000140559, a genome-scale metabolic model of Gordonia bronchialis (strain ATCC 25592 / DSM 43247 / JCM 3198 / NCTC 10667): 90 reactions and 150 genes.
The model assigns no subsystems; reactions are grouped by the KEGG pathway of their KEGG reaction, so a group may be only a fragment of its pathway. Arrows are two-way because the pipeline did not curate directions.

1. ATP:pyruvate 2-O-phosphotransferase, EC 2.7.1.40
   pyruvate + ATP <-> H(+) + ADP + phosphoenolpyruvate  (intracellular)
   Genes: Gbro_2940 or Gbro_2057 or MetaCyc_GHJF_2972_MONOMER

2. GTP:pyruvate 2-O-phosphotransferase, EC 2.7.1.40
   H(+) + pyruvate + GTP <-> H(+) + GDP(2-) + phosphoenolpyruvate  (intracellular)
   Genes: Gbro_2940 or Gbro_2057

3. 2'-Deoxyguanosine 5'-diphosphate:oxidized-thioredoxin 2'-oxidoreductase, EC 1.17.4.1
   thioredoxin + GDP(2-) <-> thioredoxin disulfide + H2O + dGDP  (intracellular)
   Genes: Gbro_3288 or Gbro_3289 or Gbro_4495

4. ATP:dGMP phosphotransferase, EC 2.7.4.12, 2.7.4.8
   dGDP + ADP <-> ATP + dGMP(2-)  (intracellular)
   Genes: Gbro_2345

5. 2'-Deoxyguanosine 5'-triphosphate diphosphohydrolase, EC 3.5.4.25, 3.6.1.-, 3.6.1.19, 3.6.1.23, 3.6.1.55, 3.6.1.56
   H2O + dGTP(3-) <-> H(+) + diphosphate(3-) + dGMP(2-)  (intracellular)
   Genes: Gbro_1561 or Gbro_1972

6. 5-phosphoribosylamine:diphosphate phospho-alpha-D-ribosyltransferase (glutamate-amidating), EC 2.4.2.14
   H2O + L-glutamine zwitterion + 5-phosphoribosyl diphosphate <-> diphosphate(3-) + 5-phosphonato-D-ribosylaminium(1-) + L-glutamate  (intracellular)
   Genes: Gbro_0948 or MetaCyc_GHJF_955_MONOMER

7. Xanthosine-5'-phosphate:L-glutamine amido-ligase (AMP-forming), EC 6.3.4.1, 6.3.5.2
   H2O + 5'-xanthylate(2-) + ATP + L-glutamine zwitterion <-> 2 H(+) + diphosphate(3-) + GMP(3-) + AMP + L-glutamate  (intracellular)
   Genes: Gbro_1733 or Gbro_3824 or MetaCyc_GHJF_26_MONOMER or MetaCyc_GHJF_1752_MONOMER or MetaCyc_GHJF_3868_MONOMER or MetaCyc_GHJF_4847_MONOMER

8. 5'-Phosphoribosylformylglycinamide:L-glutamine amido-ligase (ADP-forming), EC 6.3.5.3
   H2O + ATP + L-glutamine zwitterion + N(2)-formyl-N(1)-(5-phospho-D-ribosyl)glycinamide(2-) <-> H(+) + 2-(Formamido)-N1-(5-prime-phosphoribosyl)acetamidine + ADP + L-glutamate + phosphate  (intracellular)
   Genes: Gbro_0846 or Gbro_0847 or Gbro_0937 or MetaCyc_GHJF_853_MONOMER or MetaCyc_GHJF_854_MONOMER or MetaCyc_GHJF_944_MONOMER

9. 2-(Formamido)-N1-(5-phosphoribosyl)acetamidine cyclo-ligase (ADP-forming), EC 6.3.3.1
   H(+) + ATP + 2-(Formamido)-N1-(5-prime-phosphoribosyl)acetamidine <-> H(+) + 5-amino-1-(5-phosphonato-D-ribosyl)imidazol-3-ium + ADP + phosphate  (intracellular)
   Genes: Gbro_0949 or MetaCyc_GHJF_4730_MONOMER or MetaCyc_GHJF_956_MONOMER

10. 5-amino-1-(5-phospho-D-ribosyl)imidazole:carbon-dioxide ligase (ADP-forming), EC 6.3.4.18
   2 H(+) + 5-carboxylatoamino-1-(5-O-phosphonato-D-ribosyl)imidazole(3-) + ADP + phosphate <-> ATP + 5-amino-1-(5-phosphonato-D-ribosyl)imidazol-3-ium + bicarbonate  (intracellular)
   Genes: Gbro_1847 or MetaCyc_GHJF_1866_MONOMER

11. 1-(5-phospho-D-ribosyl)-5-amino-4-imidazolecarboxylate carboxy-lyase, EC 4.1.1.21
   2 H(+) + 5-amino-1-(5-phosphonato-D-ribosyl)imidazole-4-carboxylate <-> CO(2) + 5-amino-1-(5-phosphonato-D-ribosyl)imidazol-3-ium  (intracellular)
   Genes: MetaCyc_GHJF_1866_MONOMER or MetaCyc_GHJF_1867_MONOMER or MetaCyc_GHJF_4089_MONOMER

12. Urea amidohydrolase, EC 3.5.1.5
   2 H(+) + urea + H2O <-> CO(2) + 2 NH4(+)  (intracellular)
   Genes: Gbro_2755 or Gbro_2756 or Gbro_2757 or MetaCyc_GHJF_2783_MONOMER or MetaCyc_GHJF_2784_MONOMER or MetaCyc_GHJF_2785_MONOMER

13. 2-oxo-4-hydroxy-4-carboxy-5-ureidoimidazoline decarboxylase, EC 4.1.1.-, 4.1.1.n1
   H(+) + 5-hydroxy-2-oxo-4-ureido-2,5-dihydro-1H-imidazole-5-carboxylate <-> CO(2) + Allantoin  (intracellular)
   Genes: Gbro_1825 or MetaCyc_GHJF_1844_MONOMER

14. (S)(+)-Allantoin racemase, EC 5.1.99.3
   Allantoin <-> Allantoin  (intracellular)
   Genes: Gbro_3770

15. Allantoin amidohydrolase, EC 3.5.2.5
   H2O + Allantoin <-> H(+) + allantoate  (intracellular)
   Genes: MetaCyc_GHJF_2369_MONOMER

16. Allantoate amidinohydrolase, EC 3.5.3.4
   H2O + allantoate <-> urea + (-)-ureidoglycolate  (intracellular)
   Genes: Gbro_4026 or MetaCyc_GHJF_4070_MONOMER

17. ATP:carbamate phosphotransferase, EC 2.7.2.2
   2 H(+) + carbamoyl phosphate(2-) + ADP <-> CO(2) + NH4(+) + ATP  (intracellular)

18. Deoxyadenosine aminohydrolase, EC 3.5.4.17, 3.5.4.4
   H(+) + H2O + 2'-deoxyadenosine <-> NH4(+) + 2'-deoxyinosine  (intracellular)
   Genes: Gbro_1781 or MetaCyc_GHJF_1800_MONOMER

19. Deoxyinosine:orthophosphate ribosyltransferase, EC 2.4.2.1, 2.4.2.4
   hypoxanthine + 2-deoxy-alpha-D-ribose 1-phosphate(2-) <-> phosphate + 2'-deoxyinosine  (intracellular)
   Genes: Gbro_1788

20. Adenosine aminohydrolase, EC 3.5.4.4
   H(+) + H2O + adenosine <-> NH4(+) + inosine  (intracellular)
   Genes: Gbro_1781 or MetaCyc_GHJF_1800_MONOMER

21. inosine:phosphate alpha-D-ribosyltransferase, EC 2.4.2.1, 2.4.2.15, 2.4.2.44
   hypoxanthine + alpha-D-ribose 1-phosphate(2-) <-> inosine + phosphate  (intracellular)
   Genes: Gbro_1788

22. Xanthosine-5'-phosphate:ammonia ligase (AMP-forming), EC 6.3.4.1, 6.3.5.2
   2 H(+) + diphosphate(3-) + GMP(3-) + AMP <-> NH4(+) + 5'-xanthylate(2-) + ATP  (intracellular)
   Genes: Gbro_1733 or Gbro_3824 or MetaCyc_GHJF_1752_MONOMER or MetaCyc_GHJF_3868_MONOMER

23. Guanine aminohydrolase, EC 3.5.4.3
   H(+) + H2O + guanine <-> NH4(+) + 9H-xanthine  (intracellular)
   Genes: Gbro_4377 or MetaCyc_GHJF_4419_MONOMER

24. Xanthosine:orthophosphate ribosyltransferase, EC 2.4.2.-, 2.4.2.1
   9H-xanthine + alpha-D-ribose 1-phosphate(2-) <-> xanthosine + phosphate  (intracellular)
   Genes: Gbro_1788

25. XMP:pyrophosphate phosphoribosyltransferase, EC 2.4.2.22, 2.4.2.8
   9H-xanthine + 5-phosphoribosyl diphosphate <-> diphosphate(3-) + 5'-xanthylate(2-)  (intracellular)
   Genes: Gbro_4019

26. ATP diphosphate-lyase (cyclizing; 3',5'-cyclic-AMP-forming), EC 4.6.1.1
   ATP <-> diphosphate(3-) + 3',5'-cyclic AMP(1-)  (intracellular)
   Genes: Gbro_0577 or Gbro_2634 or Gbro_4050 or Gbro_4506

27. ATP:polynucleotide adenylyltransferase, EC 2.7.7.19, 2.7.7.48, 2.7.7.6
   ATP + A 3'-phosphopolynucleotide <-> diphosphate(3-) + A 3'-phosphopolynucleotide  (intracellular)
   Genes: Gbro_1138 or Gbro_1139 or Gbro_2346 or Gbro_3669

28. polyribonucleotide:phosphate adenylyltransferase, EC 2.7.7.8
   A 3'-phosphopolynucleotide + phosphate <-> A 3'-phosphopolynucleotide + ADP  (intracellular)
   Genes: Gbro_2164

29. polyribonucleotide:phosphate guanylyltransferase, EC 2.7.7.8
   A 3'-phosphopolynucleotide + phosphate <-> GDP(2-) + A 3'-phosphopolynucleotide  (intracellular)
   Genes: Gbro_2164

30. GTP:RNA guanylyltransferase (DNA-directed), EC 2.7.7.48, 2.7.7.6
   A 3'-phosphopolynucleotide + GTP <-> diphosphate(3-) + A 3'-phosphopolynucleotide  (intracellular)
   Genes: Gbro_1138 or Gbro_1139 or Gbro_2346 or Gbro_3669

31. Deoxyadenosine 5'-triphosphate:DNA deoxynucleotidyltransferase (DNA-directed), EC 2.7.7.7
   diphosphate(3-) + DNA <-> dATP + DNA  (intracellular)
   Genes: Gbro_0002 or Gbro_0427 or Gbro_0578 or Gbro_2886 or Gbro_2993 or Gbro_3051 or Gbro_3186 or Gbro_4769

32. ATP:dADP phosphotransferase, EC 2.7.4.6
   ATP + dADP <-> dATP + ADP  (intracellular)
   Genes: Gbro_2057 or Gbro_2940 or MetaCyc_GHJF_2086_MONOMER

33. dATP:pyruvate 2-O-phosphotransferase, EC 2.7.1.40
   pyruvate + dATP <-> H(+) + dADP + phosphoenolpyruvate  (intracellular)
   Genes: Gbro_2940 or Gbro_2057

34. 2'-Deoxyadenosine 5'-diphosphate:oxidized-thioredoxin 2'-oxidoreductase, EC 1.17.4.1
   thioredoxin + ADP <-> thioredoxin disulfide + H2O + dADP  (intracellular)
   Genes: Gbro_3288 or Gbro_3289 or Gbro_4495 or MetaCyc_GHJF_3326_MONOMER or MetaCyc_GHJF_3327_MONOMER

35. ATP:dAMP phosphotransferase, EC 2.7.4.11, 2.7.4.3
   dADP + ADP <-> ATP + dAMP  (intracellular)
   Genes: Gbro_3685

36. dGTP:pyruvate 2-O-phosphotransferase, EC 2.7.1.40
   pyruvate + dGTP(3-) <-> H(+) + dGDP + phosphoenolpyruvate  (intracellular)
   Genes: Gbro_2940 or Gbro_2057

37. ATP:dGDP phosphotransferase, EC 2.7.4.6
   H(+) + ATP + dGDP <-> dGTP(3-) + ADP  (intracellular)
   Genes: Gbro_2057 or Gbro_2940 or MetaCyc_GHJF_2086_MONOMER

38. Deoxyguanosine 5'-triphosphate:DNA deoxynucleotidyltransferase (DNA-directed), EC 2.7.7.7
   diphosphate(3-) + DNA <-> dGTP(3-) + DNA  (intracellular)
   Genes: Gbro_0002 or Gbro_0427 or Gbro_0578 or Gbro_2886 or Gbro_2993 or Gbro_3051 or Gbro_3186 or Gbro_4769

39. dGTP triphosphohydrolase, EC 3.1.5.1
   H2O + dGTP(3-) <-> H(+) + triphosphate(4-) + 2'-deoxyguanosine  (intracellular)
   Genes: Gbro_3144 or MetaCyc_GHJF_3180_MONOMER

40. Deoxyguanosine:orthophosphate ribosyltransferase, EC 2.4.2.1, 2.4.2.4
   guanine + 2-deoxy-alpha-D-ribose 1-phosphate(2-) <-> 2'-deoxyguanosine + phosphate  (intracellular)
   Genes: Gbro_1788

41. AMP:diphosphate phospho-D-ribosyltransferase, EC 2.4.2.7, 2.4.2.8
   adenine + 5-phosphoribosyl diphosphate <-> diphosphate(3-) + AMP  (intracellular)
   Genes: Gbro_2307 or MetaCyc_GHJF_2339_MONOMER

42. IMP:diphosphate phospho-D-ribosyltransferase, EC 2.4.2.8
   hypoxanthine + 5-phosphoribosyl diphosphate <-> diphosphate(3-) + IMP(2-)  (intracellular)
   Genes: Gbro_4019 or MetaCyc_GHJF_4063_MONOMER

43. IMP:L-aspartate ligase (GDP-forming), EC 6.3.4.4
   H(+) + IMP(2-) + L-aspartate(1-) + GTP <-> 2 H(+) + GDP(2-) + N(6)-(1,2-dicarboxylatoethyl)-AMP(4-) + phosphate  (intracellular)
   Genes: Gbro_4054 or MetaCyc_GHJF_4098_MONOMER

44. N6-(1,2-dicarboxyethyl)AMP AMP-lyase (fumarate-forming), EC 4.3.2.2
   AMP + fumarate(2-) <-> N(6)-(1,2-dicarboxylatoethyl)-AMP(4-)  (intracellular)
   Genes: Gbro_0838 or MetaCyc_GHJF_845_MONOMER

45. ATP:GMP phosphotransferase, EC 2.7.4.8
   H(+) + GMP(3-) + ATP <-> GDP(2-) + ADP  (intracellular)
   Genes: Gbro_2345 or MetaCyc_GHJF_2377_MONOMER

46. ATP:GDP phosphotransferase, EC 2.7.4.6, 2.7.4.8
   H(+) + GTP + ADP <-> ATP + GDP(2-)  (intracellular)
   Genes: Gbro_2057 or Gbro_2940 or MetaCyc_GHJF_2086_MONOMER

47. guanosine-3',5'-bis(diphosphate) 3'-diphosphohydrolase, EC 3.1.7.2
   H(+) + guanosine 3',5'-bis(diphosphate) + H2O <-> diphosphate(3-) + GDP(2-)  (intracellular)
   Genes: MetaCyc_GHJF_2340_MONOMER

48. GTP phosphohydrolase, EC 3.6.1.15, 3.6.1.3, 3.6.1.5, 3.6.5.-, 3.6.5.1, 3.6.5.2, 3.6.5.3, 3.6.5.4, 3.6.5.5, 3.6.5.6, 3.6.5.n1
   H(+) + H2O + GTP <-> H(+) + GDP(2-) + phosphate  (intracellular)
   Genes: MetaCyc_GHJF_2843_MONOMER or MetaCyc_GHJF_3632_MONOMER

49. GMP:diphosphate 5-phospho-alpha-D-ribosyltransferase, EC 2.4.2.22, 2.4.2.7, 2.4.2.8
   guanine + 5-phosphoribosyl diphosphate <-> diphosphate(3-) + GMP(3-)  (intracellular)
   Genes: Gbro_4019 or Gbro_2307 or MetaCyc_GHJF_4063_MONOMER

50. GTP diphosphohydrolase (diphosphate-forming), EC 3.5.4.25, 3.6.1.19, 3.6.1.55, 3.6.1.8, 3.6.1.9
   H2O + GTP <-> H(+) + diphosphate(3-) + GMP(3-)  (intracellular)
   Genes: Gbro_1561 or Gbro_1972

51. ATP:sulfate adenylyltransferase, EC 2.7.7.4
   H(+) + ATP + sulfate <-> diphosphate(3-) + adenosine 5'-phosphosulfate  (intracellular)
   Genes: Gbro_0932 or Gbro_0933 or Gbro_1564 or Gbro_1565 or Gbro_3168 or Gbro_3169 or MetaCyc_GHJF_3204_MONOMER or MetaCyc_GHJF_939_MONOMER or MetaCyc_GHJF_1582_MONOMER or MetaCyc_GHJF_3205_MONOMER

52. ATP:adenylylsulfate 3'-phosphotransferase, EC 2.7.1.25
   H(+) + 3'-phosphoadenosine-5'-phosphosulfate + ADP <-> adenosine 5'-phosphosulfate + ATP  (intracellular)
   Genes: Gbro_0933 or Gbro_1565 or Gbro_0934 or Gbro_1322 or MetaCyc_GHJF_940_MONOMER or MetaCyc_GHJF_1583_MONOMER

53. Inosine 5'-triphosphate pyrophosphohydrolase, EC 3.6.1.-, 3.6.1.19, 3.6.1.8
   H2O + ITP(3-) <-> H(+) + diphosphate(3-) + IMP(2-)  (intracellular)
   Genes: Gbro_1561 or Gbro_1972

54. IMP:NAD+ oxidoreductase, EC 1.1.1.205
   H(+) + NADH(2-) + 5'-xanthylate(2-) <-> IMP(2-) + H2O + NAD(+)  (intracellular)
   Genes: Gbro_1726 or Gbro_1727 or Gbro_2763 or MetaCyc_GHJF_1746_MONOMER or MetaCyc_GHJF_1745_MONOMER or MetaCyc_GHJF_2791_MONOMER

55. IMP 1,2-hydrolase (decyclizing), EC 2.1.2.3, 3.5.4.10
   IMP(2-) + H2O <-> 5-formamido-1-(5-phospho-D-ribosyl)imidazole-4-carboxamide(2-)  (intracellular)
   Genes: Gbro_1367 or MetaCyc_GHJF_1383_MONOMER

56. 10-Formyltetrahydrofolate:5'-phosphoribosyl-5-amino-4-imidazolecarboxamide formyltransferase, EC 2.1.2.3
   10-formyltetrahydrofolate(2-) + 5-amino-1-(5-phospho-D-ribosyl)imidazole-4-carboxamide(2-) <-> 5-formamido-1-(5-phospho-D-ribosyl)imidazole-4-carboxamide(2-) + (6S)-5,6,7,8-tetrahydrofolate  (intracellular)
   Genes: Gbro_1367 or Gbro_1366 or MetaCyc_GHJF_1383_MONOMER

57. 5-formaminoimidazole-4-carboxamide-1-beta-D-ribofuranosyl 5'-monophosphate synthetase, EC 6.3.4.-
   ATP + 5-amino-1-(5-phospho-D-ribosyl)imidazole-4-carboxamide(2-) + formate <-> 5-formamido-1-(5-phospho-D-ribosyl)imidazole-4-carboxamide(2-) + ADP + phosphate  (intracellular)
   Genes: Gbro_1367

58. 10-Formyltetrahydrofolate:5'-phosphoribosylglycinamide formyltransferase, EC 2.1.2.2
   H(+) + N(2)-formyl-N(1)-(5-phospho-D-ribosyl)glycinamide(2-) + (6S)-5,6,7,8-tetrahydrofolate <-> 10-formyltetrahydrofolate(2-) + N(1)-(5-phospho-D-ribosyl)glycinamide(1-)  (intracellular)
   Genes: Gbro_1366 or Gbro_1367 or MetaCyc_GHJF_1382_MONOMER

59. 5-Phospho-D-ribosylamine:glycine ligase (ADP-forming), EC 6.3.4.13
   H(+) + N(1)-(5-phospho-D-ribosyl)glycinamide(1-) + ADP + phosphate <-> glycine + ATP + 5-phosphonato-D-ribosylaminium(1-)  (intracellular)
   Genes: Gbro_0831 or MetaCyc_GHJF_838_MONOMER

60. 5'-Inosinate phosphoribohydrolase, EC 3.2.2.12
   hypoxanthine + D-ribose 5-phosphate <-> IMP(2-) + H2O  (intracellular)
   Genes: Gbro_4019

61. hypoxanthine:NAD+ oxidoreductase, EC 1.1.1.204, 1.17.1.4
   H2O + hypoxanthine + NAD(+) <-> H(+) + NADH(2-) + 9H-xanthine  (intracellular)
   Genes: Gbro_2560 or Gbro_2561

62. xanthine:NAD+ oxidoreductase, EC 1.1.1.204, 1.17.1.4
   H(+) + NADH(2-) + 7,9-dihydro-1H-purine-2,6,8(3H)-trione <-> 9H-xanthine + H2O + NAD(+)  (intracellular)
   Genes: Gbro_2560 or Gbro_2561

63. urate,NADH:oxygen oxidoreductase (5-hydroxyisourate forming), EC 1.14.13.113
   H(+) + NADH(2-) + dioxygen + 7,9-dihydro-1H-purine-2,6,8(3H)-trione <-> 5-hydroxyisouric acid + H2O + NAD(+)  (intracellular)
   Genes: Gbro_3294

64. 5-hydroxyisourate amidohydrolase, EC 3.5.2.17
   H(+) + 5-hydroxy-2-oxo-4-ureido-2,5-dihydro-1H-imidazole-5-carboxylate <-> 5-hydroxyisouric acid + H2O  (intracellular)
   Genes: Gbro_1824 or MetaCyc_GHJF_1843_MONOMER

65. Urate:oxygen oxidoreductase, EC 1.7.3.3
   H2O + dioxygen + 7,9-dihydro-1H-purine-2,6,8(3H)-trione <-> 5-hydroxyisouric acid + hydrogen peroxide  (intracellular)
   Genes: Gbro_3294

66. Hypoxanthine:oxygen oxidoreductase, EC 1.17.1.4, 1.17.3.2, 1.2.3.11
   H2O + hypoxanthine + dioxygen <-> 9H-xanthine + hydrogen peroxide  (intracellular)
   Genes: Gbro_2560 or Gbro_2561

67. Xanthine:oxygen oxidoreductase, EC 1.17.3.2
   hydrogen peroxide + 7,9-dihydro-1H-purine-2,6,8(3H)-trione <-> 9H-xanthine + H2O + dioxygen  (intracellular)
   Genes: Gbro_2560 or Gbro_2561

68. XTP pyrophosphohydrolase, EC 3.6.1.-, 3.6.1.19
   H(+) + diphosphate(3-) + 5'-xanthylate(2-) <-> XTP(3-) + H2O  (intracellular)
   Genes: Gbro_1561 or Gbro_1972

69. 2'-Deoxyinosine-5'-triphosphate pyrophosphohydrolase, EC 3.6.1.-, 3.6.1.19
   dITP + H2O <-> H(+) + diphosphate(3-) + dIMP  (intracellular)
   Genes: Gbro_1561 or Gbro_1972

70. GTP diphosphate-lyase (cyclizing; 3',5'-cyclic-GMP-forming), EC 4.6.1.1, 4.6.1.2
   diphosphate(3-) + 3',5'-cyclic GMP(1-) <-> GTP  (intracellular)
   Genes: Gbro_0577 or Gbro_2634 or Gbro_4050 or Gbro_4506 or MetaCyc_GHJF_587_MONOMER or MetaCyc_GHJF_2523_MONOMER or MetaCyc_GHJF_2666_MONOMER or MetaCyc_GHJF_4547_MONOMER

71. 1-(5'-Phosphoribosyl)-5-amino-4-imidazolecarboxamide:pyrophosphate phosphoribosyltransferase, EC 2.4.2.7
   5-phosphoribosyl diphosphate + 5-amino-4-imidazolecarboxyamide <-> diphosphate(3-) + 5-amino-1-(5-phospho-D-ribosyl)imidazole-4-carboxamide(2-)  (intracellular)
   Genes: Gbro_2307

72. 1-(5'-Phosphoribosyl)-5-amino-4-(N-succinocarboxamide)-imidazole AMP-lyase, EC 4.3.2.2
   (2S)-2-[5-amino-1-(5-O-phosphonato-beta-D-ribosyl)imidazole-4-carboxamido]succinate <-> 5-amino-1-(5-phospho-D-ribosyl)imidazole-4-carboxamide(2-) + fumarate(2-)  (intracellular)
   Genes: Gbro_0838 or MetaCyc_GHJF_845_MONOMER

73. ATP:D-ribose-5-phosphate diphosphotransferase, EC 2.7.6.1
   H(+) + AMP + 5-phosphoribosyl diphosphate <-> ATP + D-ribose 5-phosphate  (intracellular)
   Genes: Gbro_1545 or MetaCyc_GHJF_1562_MONOMER

74. D-Ribose 1,5-phosphomutase, EC 5.4.2.2, 5.4.2.7
   alpha-D-ribose 1-phosphate(2-) <-> D-ribose 5-phosphate  (intracellular)
   Genes: Gbro_3442

75. ADP-ribose ribophosphohydrolase, EC 3.6.1.-, 3.6.1.13, 3.6.1.21, 3.6.1.53
   H2O + ADP-D-ribose <-> 2 H(+) + AMP + D-ribose 5-phosphate  (intracellular)
   Genes: Gbro_2822

76. 1-(5-Phosphoribosyl)-5-amino-4-carboxyimidazole:L-aspartate ligase (ADP-forming), EC 6.3.2.6
   H(+) + (2S)-2-[5-amino-1-(5-O-phosphonato-beta-D-ribosyl)imidazole-4-carboxamido]succinate + ADP + phosphate <-> ATP + L-aspartate(1-) + 5-amino-1-(5-phosphonato-D-ribosyl)imidazole-4-carboxylate  (intracellular)
   Genes: Gbro_0840 or MetaCyc_GHJF_847_MONOMER

77. 5-carboxyamino-1-(5-phospho-D-ribosyl)imidazole carboxymutase, EC 5.4.99.18
   5-amino-1-(5-phosphonato-D-ribosyl)imidazole-4-carboxylate <-> 5-carboxylatoamino-1-(5-O-phosphonato-D-ribosyl)imidazole(3-)  (intracellular)
   Genes: Gbro_1848 or MetaCyc_GHJF_1867_MONOMER

78. ATP:ADP phosphatransferase, EC 2.4.2.12, 2.7.4.6, 3.6.4.10
   ATP + ADP <-> ATP + ADP  (intracellular)
   Genes: Gbro_2057 or Gbro_2940

79. ATP:AMP phosphotransferase, EC 2.7.4.3
   AMP + ATP <-> 2 ADP  (intracellular)
   Genes: Gbro_3685 or MetaCyc_GHJF_3729_MONOMER

80. ATP:adenosine 5'-phosphotransferase, EC 2.7.1.20, 2.7.1.74
   H(+) + AMP + ADP <-> adenosine + ATP  (intracellular)
   Genes: Gbro_3063

81. Adenosine:phosphate alpha-D-ribosyltransferase, EC 2.4.2.1, 2.4.2.28
   adenosine + phosphate <-> adenine + alpha-D-ribose 1-phosphate(2-)  (intracellular)
   Genes: Gbro_1788

82. Deoxyadenosine:orthophosphate ribosyltransferase, EC 2.4.2.1, 2.4.2.4
   adenine + 2-deoxy-alpha-D-ribose 1-phosphate(2-) <-> 2'-deoxyadenosine + phosphate  (intracellular)
   Genes: Gbro_1788

83. Adenosine ribohydrolase, EC 3.2.2.1, 3.2.2.7, 3.2.2.8
   H2O + adenosine <-> adenine + beta-D-ribose  (intracellular)
   Genes: Gbro_1788

84. guanosine:phosphate alpha-D-ribosyltransferase, EC 2.4.2.1, 2.4.2.15
   guanine + alpha-D-ribose 1-phosphate(2-) <-> guanosine + phosphate  (intracellular)
   Genes: Gbro_1788

85. Adenosine 5'-monophosphate phosphohydrolase, EC 3.1.3.1, 3.1.3.2, 3.1.3.31, 3.1.3.5, 3.1.3.6, 3.6.1.11, 3.6.1.5, 3.6.1.9
   adenosine + phosphate <-> AMP + H2O  (intracellular)
   Genes: Gbro_3063

86. ATP:IDP phosphotransferase, EC 2.7.4.6
   H(+) + ATP + IDP <-> ITP(3-) + ADP  (intracellular)
   Genes: Gbro_2057

87. guanosine 3'-diphosphate 5'-triphosphate 5'-phosphohydrolase, EC 3.6.1.11, 3.6.1.40
   2 H(+) + guanosine 3',5'-bis(diphosphate) + phosphate <-> H(+) + guanosine 3'-diphosphate 5'-triphosphate + H2O  (intracellular)
   Genes: Gbro_0999 or Gbro_1573

88. ATP:GTP 3'-diphosphotransferase, EC 2.7.6.5
   H(+) + AMP + guanosine 3'-diphosphate 5'-triphosphate <-> ATP + GTP  (intracellular)
   Genes: Gbro_2308 or MetaCyc_GHJF_2340_MONOMER

89. ATP:dIDP phosphotransferase, EC 2.7.4.6
   dIDP + ATP <-> dITP + ADP  (intracellular)
   Genes: Gbro_2057

90. ATP phosphohydrolase, EC 3.6.3.6
   H2O + ATP <-> H(+) + ADP + phosphate  (intracellular)
   Genes: MetaCyc_GHJF_886_MONOMER or MetaCyc_GHJF_1471_MONOMER or MetaCyc_GHJF_1880_MONOMER or MetaCyc_GHJF_1952_MONOMER or MetaCyc_GHJF_2163_MONOMER or MetaCyc_GHJF_2436_MONOMER or MetaCyc_GHJF_2631_MONOMER or MetaCyc_GHJF_2642_MONOMER or MetaCyc_GHJF_2650_MONOMER or MetaCyc_GHJF_2686_MONOMER or MetaCyc_GHJF_2768_MONOMER or MetaCyc_GHJF_3232_MONOMER or MetaCyc_GHJF_4282_MONOMER or MetaCyc_GHJF_4354_MONOMER or MetaCyc_GHJF_4587_MONOMER or MetaCyc_GHJF_4724_MONOMER or MetaCyc_GHJF_4862_MONOMER or MetaCyc_GHJF_685_MONOMER or MetaCyc_GHJF_1738_MONOMER or MetaCyc_GHJF_2015_MONOMER or MetaCyc_GHJF_4061_MONOMER

Genes: Gbro_2940, Gbro_2057, MetaCyc_GHJF_2972_MONOMER, Gbro_1545, MetaCyc_GHJF_1562_MONOMER, Gbro_3442, Gbro_3288, Gbro_3289, Gbro_4495, Gbro_0948, MetaCyc_GHJF_955_MONOMER, Gbro_0831, MetaCyc_GHJF_838_MONOMER, Gbro_1366, Gbro_1367, MetaCyc_GHJF_1382_MONOMER, Gbro_0949, MetaCyc_GHJF_4730_MONOMER, MetaCyc_GHJF_956_MONOMER, MetaCyc_GHJF_1383_MONOMER, Gbro_0838, MetaCyc_GHJF_845_MONOMER, Gbro_0840, MetaCyc_GHJF_847_MONOMER, Gbro_2164, Gbro_0577, Gbro_2634, Gbro_4050, Gbro_4506, Gbro_1138, Gbro_1139, Gbro_2346, Gbro_3669, Gbro_0002, Gbro_0427, Gbro_0578, Gbro_2886, Gbro_2993, Gbro_3051, Gbro_3186, Gbro_4769, MetaCyc_GHJF_2086_MONOMER, MetaCyc_GHJF_3326_MONOMER, MetaCyc_GHJF_3327_MONOMER, Gbro_3685, MetaCyc_GHJF_3729_MONOMER, Gbro_4054, MetaCyc_GHJF_4098_MONOMER, Gbro_3063, Gbro_2307, MetaCyc_GHJF_2339_MONOMER, Gbro_1781, MetaCyc_GHJF_1800_MONOMER, Gbro_1788, Gbro_1726, Gbro_1727, Gbro_2763, MetaCyc_GHJF_1746_MONOMER, MetaCyc_GHJF_1745_MONOMER, MetaCyc_GHJF_2791_MONOMER, Gbro_1733, Gbro_3824, MetaCyc_GHJF_1752_MONOMER, MetaCyc_GHJF_3868_MONOMER, MetaCyc_GHJF_26_MONOMER, MetaCyc_GHJF_4847_MONOMER, Gbro_4019, MetaCyc_GHJF_4063_MONOMER, Gbro_2345, MetaCyc_GHJF_2377_MONOMER, Gbro_4377, MetaCyc_GHJF_4419_MONOMER, Gbro_4026, MetaCyc_GHJF_4070_MONOMER, Gbro_2755, Gbro_2756, Gbro_2757, MetaCyc_GHJF_2783_MONOMER, MetaCyc_GHJF_2784_MONOMER, MetaCyc_GHJF_2785_MONOMER, Gbro_3770, Gbro_1824, MetaCyc_GHJF_1843_MONOMER, Gbro_0999, Gbro_1573, Gbro_2308, MetaCyc_GHJF_2340_MONOMER, Gbro_0932, Gbro_0933, Gbro_1564, Gbro_1565, Gbro_3168, Gbro_3169, MetaCyc_GHJF_3204_MONOMER, MetaCyc_GHJF_939_MONOMER, MetaCyc_GHJF_1582_MONOMER, MetaCyc_GHJF_3205_MONOMER, Gbro_0934, Gbro_1322, MetaCyc_GHJF_940_MONOMER, MetaCyc_GHJF_1583_MONOMER, Gbro_2560, Gbro_2561, Gbro_0846, Gbro_0847, Gbro_0937, MetaCyc_GHJF_853_MONOMER, MetaCyc_GHJF_854_MONOMER, MetaCyc_GHJF_944_MONOMER, Gbro_1561, Gbro_1972, Gbro_3144, MetaCyc_GHJF_3180_MONOMER, Gbro_2822, MetaCyc_GHJF_587_MONOMER, MetaCyc_GHJF_2523_MONOMER, MetaCyc_GHJF_2666_MONOMER, MetaCyc_GHJF_4547_MONOMER, Gbro_1847, MetaCyc_GHJF_1866_MONOMER, Gbro_1848, MetaCyc_GHJF_1867_MONOMER, Gbro_1825, MetaCyc_GHJF_1844_MONOMER, Gbro_3294, MetaCyc_GHJF_886_MONOMER, MetaCyc_GHJF_1471_MONOMER, MetaCyc_GHJF_1880_MONOMER, MetaCyc_GHJF_1952_MONOMER, MetaCyc_GHJF_2163_MONOMER, MetaCyc_GHJF_2436_MONOMER, MetaCyc_GHJF_2631_MONOMER, MetaCyc_GHJF_2642_MONOMER, MetaCyc_GHJF_2650_MONOMER, MetaCyc_GHJF_2686_MONOMER, MetaCyc_GHJF_2768_MONOMER, MetaCyc_GHJF_3232_MONOMER, MetaCyc_GHJF_4282_MONOMER, MetaCyc_GHJF_4354_MONOMER, MetaCyc_GHJF_4587_MONOMER, MetaCyc_GHJF_4724_MONOMER, MetaCyc_GHJF_4862_MONOMER, MetaCyc_GHJF_685_MONOMER, MetaCyc_GHJF_1738_MONOMER, MetaCyc_GHJF_2015_MONOMER, MetaCyc_GHJF_4061_MONOMER, MetaCyc_GHJF_2369_MONOMER, MetaCyc_GHJF_2843_MONOMER, MetaCyc_GHJF_3632_MONOMER, MetaCyc_GHJF_4089_MONOMER

Subsystem: Purine metabolism